# Cardiolipin Biosynthesis CL(16:0/16:0/18:1(9Z)/18:1(9Z)) (SMP0083396, PW084414)

Organism: Caenorhabditis elegans
Category: Metabolic

## Description
Cardiolipin (CL) is an important component of the inner mitochondrial membrane where it constitutes about 20% of the total lipid composition. It is essential for the optimal function of numerous enzymes that are involved in mitochondrial energy metabolism (Wikipedia). Cardiolipin biosynthesis occurs mainly in the mitochondria, but there also exists an alternative synthesis route for CDP-diacylglycerol that takes place in the endoplasmic reticulum. This second route may supplement this pathway. All membrane-localized enzymes are coloured dark green in the image. First, dihydroxyacetone phosphate (or glycerone phosphate) from glycolysis is used by the cytosolic enzyme glycerol-3-phosphate dehydrogenase [NAD(+)] to synthesize sn-glycerol 3-phosphate. Second, the mitochondrial outer membrane enzyme glycerol-3-phosphate acyltransferase esterifies an acyl-group to the sn-1 position of sn-glycerol 3-phosphate to form 1-acyl-sn-glycerol 3-phosphate (lysophosphatidic acid or LPA). Third, the enzyme 1-acyl-sn-glycerol-3-phosphate acyltransferase converts LPA into phosphatidic acid (PA or 1,2-diacyl-sn-glycerol 3-phosphate) by esterifying an acyl-group to the sn-2 position of the glycerol backbone. PA is then transferred to the inner mitochondrial membrane to continue cardiolipin synthesis. Fourth, magnesium-dependent phosphatidate cytidylyltransferase catalyzes the conversion of PA into CDP-diacylglycerol. Fifth, CDP-diacylglycerol--glycerol-3-phosphate 3-phosphatidyltransferase synthesizes phosphatidylglycerophosphate (PGP). Sixth, phosphatidylglycerophosphatase and protein-tyrosine phosphatase dephosphorylates PGP to form phosphatidylglycerol (PG). Last, cardiolipin synthase catalyzes the synthesis of cardiolipin by transferring a phosphatidyl group from a second CDP-diacylglycerol to PG.

## Reactions and transport
1. NADH + Dihydroxyacetone phosphate + Hydrogen Ion => NAD + Glycerol 3-phosphate; catalyst: Glycerol-3-phosphate dehydrogenase [NAD(+)], cytoplasmic (gpdh-2)
2. Palmityl-CoA + Glycerol 3-phosphate => Coenzyme A + LPA(16:0/0:0); catalyst: Probable glycerol-3-phosphate acyltransferase, mitochondrial (acl-6)
3. Palmityl-CoA + LPA(16:0/0:0) => Coenzyme A + PA(16:0/16:0); catalyst: Putative 1-acyl-sn-glycerol-3-phosphate acyltransferase acl-1 (acl-1)
4. Transport: PA(16:0/16:0) [Mitochondrial Outer Membrane] => PA(16:0/16:0) [Mitochondrial Inner Membrane]
5. Cytidine triphosphate + PA(16:0/16:0) => Pyrophosphate + CDP-DG(16:0/16:0); catalyst: Phosphatidate cytidylyltransferase (cdgs-1); EC 2.7.7.41
6. Glycerol 3-phosphate + CDP-DG(16:0/16:0) => Cytidine monophosphate + PGP(16:0/16:0); catalyst: CDP-diacylglycerol--glycerol-3-phosphate 3-phosphatidyltransferase (pgs-1); EC 2.7.8.5
7. Water + PGP(16:0/16:0) => PG(16:0/16:0) + Phosphate; catalyst: Uncharacterized protein (F13D11.3)
8. CDP-DG(18:1(9Z)/18:1(9Z)) + PG(16:0/16:0) => Cytidine monophosphate + CL(16:0/16:0/18:1(9Z)/18:1(9Z)); catalyst: Probable cardiolipin synthase (CMP-forming) (crls-1)

## Linked pathways
Glycolysis via Dihydroxyacetone phosphate

## Proteins
Probable glycerol-3-phosphate dehydrogenase 2 (gpdh-2, P34517); Probable cardiolipin synthase (CMP-forming) (crls-1, O01916); Uncharacterized protein (F13D11.3, Q19388); CDP-diacylglycerol--glycerol-3-phosphate 3-phosphatidyltransferase (pgs-1, Q9BL79); Phosphatidate cytidylyltransferase (cdgs-1, P53439); Putative 1-acyl-sn-glycerol-3-phosphate acyltransferase acl-1 (acl-1, Q93841); Probable glycerol-3-phosphate acyltransferase, mitochondrial (acl-6, Q22949)

## Metabolites
CDP-DG(16:0/16:0); CDP-DG(18:1(9Z)/18:1(9Z)); CL(16:0/16:0/18:1(9Z)/18:1(9Z)); Coenzyme A; Cytidine monophosphate; Cytidine triphosphate; Dihydroxyacetone phosphate; Glycerol 3-phosphate; Hydrogen Ion; LPA(16:0/0:0); NAD; NADH; PA(16:0/16:0); PG(16:0/16:0); PGP(16:0/16:0); Palmityl-CoA; Phosphate; Pyrophosphate; Water